Fatty acid elongation (odd-chain) in an organism or community that the file does not name
Subsystem of workspaceWorkingMsiModel25Aug (franciscozorrilla/Chalmers-iGEM2018), a genome-scale metabolic model of an organism or community that the file does not name. It holds 12 reactions.

1. Very-Long-Chain 3-Oxoacyl Coenzyme A Synthase (HMR_2259), EC 2.3.1.199
   heptadecanoyl-CoA + malonyl-CoA -> 3-oxononadecanoyl-CoA + CO2 + CoA  (system)

2. Very-Long-Chain 3-Oxoacyl Coenzyme A Reductase (HMR_2260), EC 1.1.1.330
   3-oxononadecanoyl-CoA + H+ + NADPH -> 3-hydroxynonadecanoyl-CoA + NADP+  (system)

3. Very-Long-Chain (3R)-3-Hydroxyacyl Coenzyme A Dehydratase (HMR_2261), EC 4.2.1.134
   3-hydroxynonadecanoyl-CoA -> (2E)-nonadecenoyl-CoA + H2O  (system)

4. Very-Long-Chain Enoyl Coenzyme A Reductase (HMR_2262), EC 1.3.1.93
   (2E)-nonadecenoyl-CoA + H+ + NADPH -> NADP+ + nonadecanoyl-CoA  (system)

5. Very-Long-Chain 3-Oxoacyl Coenzyme A Synthase (HMR_2263), EC 2.3.1.199
   malonyl-CoA + nonadecanoyl-CoA -> 3-oxoheneicosanoyl-CoA + CO2 + CoA  (system)

6. Very-Long-Chain 3-Oxoacyl Coenzyme A Reductase (HMR_2264), EC 1.1.1.330
   3-oxoheneicosanoyl-CoA + H+ + NADPH -> 3-hydroxyheneicosanoyl-CoA + NADP+  (system)

7. Very-Long-Chain (3R)-3-Hydroxyacyl Coenzyme A Dehydratase (HMR_2265), EC 4.2.1.134
   3-hydroxyheneicosanoyl-CoA -> (2E)-heneicosenoyl-CoA + H2O  (system)

8. Very-Long-Chain Enoyl Coenzyme A Reductase (HMR_2266), EC 1.3.1.93
   (2E)-heneicosenoyl-CoA + H+ + NADPH -> heneicosanoyl-CoA + NADP+  (system)

9. Very-Long-Chain 3-Oxoacyl Coenzyme A Synthase (HMR_2267), EC 2.3.1.199
   heneicosanoyl-CoA + malonyl-CoA -> 3-oxotricosanoyl-CoA + CO2 + CoA  (system)

10. Very-Long-Chain 3-Oxoacyl Coenzyme A Reductase (HMR_2268), EC 1.1.1.330
   3-oxotricosanoyl-CoA + H+ + NADPH -> 3-hydroxytricosanoyl-CoA + NADP+  (system)

11. Very-Long-Chain (3R)-3-Hydroxyacyl Coenzyme A Dehydratase (HMR_2269), EC 4.2.1.134
   3-hydroxytricosanoyl-CoA -> (2E)-tricosenoyl-CoA + H2O  (system)

12. Very-Long-Chain Enoyl Coenzyme A Reductase (HMR_2270), EC 1.3.1.93
   (2E)-tricosenoyl-CoA + H+ + NADPH -> NADP+ + tricosanoyl-CoA  (system)